One subsystem of curated_model_2017_09_19_15:28:39 (gulermalaria/iPfal17_curation), a genome-scale metabolic model of an organism or community that the file does not name: 4 reactions and 3 genes.
The model file names no subsystems; reactions are grouped by the subsystem or pathway that their identifiers have in BiGG, VMH, KEGG or MetaCyc, so a group may be only a fragment of its pathway.

- NAD+ + Nicotinamide adenine dinucleotide phosphate reduced => Nicotinamide adenine dinucleotide reduced + NADP+ in the cytoplasm. NAD(P)+ transhydrogenase (AB-specific) (EC 1.6.1.1, 1.6.1.2, 1.6.1.3), encoded by PF14_0508.
- H + Nicotinamide adenine dinucleotide phosphate reduced + Oxidized_thioredoxin => NADP+ + Reduced_thioredoxin in the cytoplasm. thioredoxin-disulfide reductase (EC 1.6.4.5, 1.8.1.9), encoded by PFI1170c.
- Nicotinamide adenine dinucleotide reduced + NADP+ => NAD+ + Nicotinamide adenine dinucleotide phosphate reduced in the cytoplasm. NAD(P) transhydrogenase (EC 1.6.1.1), encoded by PF14_0508.
- H + Nicotinamide adenine dinucleotide reduced + Ubiquinone_8 => NAD+ + Ubiquinol_8 in the mitochondria. NADH dehydrogenase (ubiquinone-8 ), encoded by PFI0735c.

Genes: PF14_0508, PFI1170c, PFI0735c

Subsystem: Oxidative Phosphorylation